Cardiolipin Biosynthesis CL(8:0/14:0/i-21:0/a-25:0) (SMP0230497)

Organism: Homo sapiens
Category: Metabolite Pathway / Metabolic

Reactions among these elements:
1. Dihydroxyacetone phosphate + NADH => Glycerol 3-phosphate + NAD; catalyst: Glycerol-3-phosphate dehydrogenase [NAD(+)], cytoplasmic (GPD1)
2. Octanoyl-CoA + Glycerol 3-phosphate => Coenzyme A + LysoPA(8:0/0:0); catalyst: Glycerol-3-phosphate acyltransferase (GPAM)
3. LysoPA(8:0/0:0) + Tetradecanoyl-CoA  => Coenzyme A + PA(8:0/14:0); catalyst: 1-Acyl-sn-glycerol-3-phosphate acyltransferase epsilon

Proteins:
Glycerol-3-phosphate dehydrogenase [NAD(+)], cytoplasmic (GPD1, P21695); 1-Acyl-sn-glycerol-3-phosphate acyltransferase epsilon (AGPAT5, Q9NUQ2); Phosphatidate cytidylyltransferase 2 (CDS2, O95674); CDP-diacylglycerol--glycerol-3-phosphate 3-phosphatidyltransferase, mitochondrial (PGS1, Q32NB8); Phosphatidylglycerophosphatase and protein-tyrosine phosphatase 1 (PTPMT1, Q8WUK0); Cardiolipin synthase (CRLS1, Q9UJA2); Glycerol-3-phosphate acyltransferase

Genes in the diagram:
GPAM

Metabolites:
CDP-DG(i-21:0/a-25:0); Coenzyme A; Cytidine monophosphate; Cytidine triphosphate; Dihydroxyacetone phosphate; Glycerol 3-phosphate; Hydrogen Ion; LysoPA(8:0/0:0); NAD; NADH; Octanoyl-CoA; PA(8:0/14:0); PG(16:0/16:0); Phosphate; Pyrophosphate; Tetradecanoyl-CoA ; Water

Description:
Cardiolipin (CL) is an important component of the inner mitochondrial membrane where it constitutes about 20% of the total lipid composition. It is essential for the optimal function of numerous enzymes that are involved in mitochondrial energy metabolism (Wikipedia). Cardiolipin biosynthesis occurs mainly in the mitochondria, but there also exists an alternative synthesis route for CDP-diacylglycerol that takes place in the endoplasmic reticulum. This second route may supplement this pathway. All membrane-localized enzymes are coloured dark green in the image. First, dihydroxyacetone phosphate (or glycerone phosphate) from glycolysis is used by the cytosolic enzyme glycerol-3-phosphate dehydrogenase [NAD(+)] to synthesize sn-glycerol 3-phosphate. Second, the mitochondrial outer membrane enzyme glycerol-3-phosphate acyltransferase esterifies an acyl-group to the sn-1 position of sn-glycerol 3-phosphate to form 1-acyl-sn-glycerol 3-phosphate (lysophosphatidic acid or LPA). Third, the enzyme 1-acyl-sn-glycerol-3-phosphate acyltransferase converts LPA into phosphatidic acid (PA or 1,2-diacyl-sn-glycerol 3-phosphate) by esterifying an acyl-group to the sn-2 position of the glycerol backbone. PA is then transferred to the inner mitochondrial membrane to continue cardiolipin synthesis. Fourth, magnesium-dependent phosphatidate cytidylyltransferase catalyzes the conversion of PA into CDP-diacylglycerol. Fifth, CDP-diacylglycerol--glycerol-3-phosphate 3-phosphatidyltransferase synthesizes phosphatidylglycerophosphate (PGP). Sixth, phosphatidylglycerophosphatase and protein-tyrosine phosphatase dephosphorylates PGP to form phosphatidylglycerol (PG). Last, cardiolipin synthase catalyzes the synthesis of cardiolipin by transferring a phosphatidyl group from a second CDP-diacylglycerol to PG. It requires a divalent metal cation cofactor.

References:
PMID 16678169, PMID 21173190, PMID 22409430, PMID 16460752, PMID 24549054, PMID 7772607, PMID 14702039, PMID 17974005